One subsystem of AGORA2 Escherichia coli P0304777 4, a genome-scale metabolic model of Escherichia coli P0304777 4, version 2.01: 3 reactions and 1 gene.

1. a-galactosidase (melibiose), EC 3.2.1.22
   H2O + Melibiose -> D-Galactose + D-glucose  (cytosol)
   Genes: ECP03047774_RS22360

2. a-galactosidase (stachyose), EC 3.2.1.22
   H2O + Stachyose <-> D-Galactose + Raffinose  (cytosol)
   Genes: ECP03047774_RS22360

3. Raffinose galactohydrolase, EC 3.2.1.22
   H2O + Raffinose -> D-Galactose + Sucrose  (cytosol)
   Genes: ECP03047774_RS22360

Subsystem: Plant polysaccharide degradation